One subsystem of Aliivibrio_salmonicida_A_NWS_MAG_00012_testmultiplegenomes (TheMEMOLab/SalmonMicrobialGenomeAtlas_SMGA), a genome-scale metabolic model of Aliivibrio salmonicida: 3 reactions and 4 genes.
The model file names no subsystems; reactions are grouped by the subsystem or pathway that their identifiers have in BiGG, VMH, KEGG or MetaCyc, so a group may be only a fragment of its pathway.

reaction | equation | compartment | EC | gene rule | PMID
D Fructose 6 phosphate D glyceraldehyde 3 phosphate glycolaldehyde transferase | D-Fructose 6-phosphate + Glyceraldehyde 3-phosphate <-> D-Erythrose 4-phosphate + D-Xylulose 5-phosphate | cytosol | 2.2.1.1 | Aliivibrio_salmonicida_A_NWS_MAG_00012__testmultiplegenomes.RAST.CDS.1192 or Aliivibrio_salmonicida_A_NWS_MAG_00012__testmultiplegenomes.RAST.CDS.2794 | -
Sedoheptulose 1 7 bisphosphate D glyceraldehyde 3 phosphate lyase | Sedoheptulose 1,7-bisphosphate <-> Dihydroxyacetone phosphate + D-Erythrose 4-phosphate | cytosol | 4.1.2.-, 4.1.2.13 | Aliivibrio_salmonicida_A_NWS_MAG_00012__testmultiplegenomes.RAST.CDS.1894 | -
ATP D ribulose 5 phosphate 1 phosphotransferase | ATP + D-Ribulose 5-phosphate -> H+ + ADP + D-Ribulose 1,5-bisphosphate | cytosol | 2.7.1.19 | Aliivibrio_salmonicida_A_NWS_MAG_00012__testmultiplegenomes.RAST.CDS.1615 | -

Genes: Aliivibrio_salmonicida_A_NWS_MAG_00012__testmultiplegenomes.RAST.CDS.1192, Aliivibrio_salmonicida_A_NWS_MAG_00012__testmultiplegenomes.RAST.CDS.2794, Aliivibrio_salmonicida_A_NWS_MAG_00012__testmultiplegenomes.RAST.CDS.1615, Aliivibrio_salmonicida_A_NWS_MAG_00012__testmultiplegenomes.RAST.CDS.1894

Subsystem: Carbon fixation in photosynthetic organisms